Starch and sucrose metabolism in Dehalococcoides sp. (strain GT)
Subsystem of Path2Models BMID000000141828, a genome-scale metabolic model of Dehalococcoides sp. (strain GT). It holds 4 reactions and 3 genes.
The model assigns no subsystems; reactions are grouped by the KEGG pathway of their KEGG reaction, so a group may be only a fragment of its pathway. Arrows are two-way because the pipeline did not curate directions.

1. alpha-D-Glucose 6-phosphate ketol-isomerase (MNXR35757_i), EC 5.3.1.9
   beta-D-fructofuranose 6-phosphate(2-) <=> alpha-D-glucose 6-phosphate(2-)  (intracellular)
   Genes: DehalGT_0448

2. ATP:alpha-D-glucose 6-phosphotransferase (MNXR14890_i), EC 2.7.1.1, 2.7.1.2
   H(+) + alpha-D-glucose 6-phosphate(2-) + ADP <=> ATP + alpha-D-glucose  (intracellular)
   Genes: DehalGT_0049

3. alpha-D-Glucose 6-phosphate phosphohydrolase (MNXR14892_i), EC 3.1.3.9
   H2O + alpha-D-glucose 6-phosphate(2-) <=> phosphate + alpha-D-glucose  (intracellular)
   Genes: DehalGT_0049

4. alpha-D-Glucose 1-phosphate 1,6-phosphomutase (MNXR34277_i), EC 5.4.2.10, 5.4.2.2, 5.4.2.5, 5.4.2.6, 5.4.2.8
   alpha-D-glucose 6-phosphate(2-) <=> alpha-D-glucose 1-phosphate(2-)  (intracellular)
   Genes: MetaCyc_GHAK_456_MONOMER

Genes: DehalGT_0448, DehalGT_0049, MetaCyc_GHAK_456_MONOMER